De Novo Triacylglycerol Biosynthesis TG(20:0/17:0/15:0) (SMP0158269)

Organism: Bos taurus
Category: Metabolite Pathway / Metabolic
Propagated by homology from SMP0026230

Summary:
A triglyceride (TG, triacylglycerol, TAG, or triacylglyceride) is an ester derived from glycerol and three fatty acids. Triglycerides are the main constituents of body fat in humans and other animals, as well as vegetable fat. They are also present in the blood to enable the bidirectional transference of adipose fat and blood glucose from the liver, and are a major component of human skin oils. (Wikipedia) De novo biosynthesis of triglycerides is also known as the phosphatidic acid pathway, and it is mainly associated with the liver and adipose tissue. All membrane-localized enzymes are coloured dark green in the image. First, dihydroxyacetone phosphate (or glycerone phosphate) from glycolysis is used by the cytosolic enzyme glycerol-3-phosphate dehydrogenase [NAD(+)] to synthesize sn-glycerol 3-phosphate. Second, the mitochondrial outer membrane enzyme glycerol-3-phosphate acyltransferase esterifies an acyl-group to the sn-1 position of sn-glycerol 3-phosphate to form 1-acyl-sn-glycerol 3-phosphate (lysophosphatidic acid or LPA). The next three steps are localized to the endoplasmic reticulum membrane. The enzyme 1-acyl-sn-glycerol-3-phosphate acyltransferase converts LPA into phosphatidic acid (1,2-diacyl-sn-glycerol 3-phosphate) by esterifying an acyl-group to the sn-2 position of the glycerol backbone. Next, magnesium-dependent phosphatidate phosphatase catalyzes the conversion of phosphatidic acid into diacylglycerol. Last, the enzyme diacylglycerol O-acyltransferase synthesizes triacylglycerol from diacylglycerol and a fatty acyl-CoA.

Proteins:
Glycerol-3-phosphate dehydrogenase [NAD(+)], cytoplasmic (GPD1, Q5EA88)

Metabolites:
Coenzyme A; DG(20:0/17:0/0:0); Dihydroxyacetone phosphate; Eicosanoyl-CoA; Glycerol 3-phosphate; Heptadecanoyl-CoA; Hydrogen Ion; LysoPA(20:0/0:0); NAD; NADH; PA(20:0/17:0); Pentadecanoyl-CoA; Phosphate; TG(20:0/17:0/15:0); Water

Reactions among these elements:
1. Dihydroxyacetone phosphate + NADH => Glycerol 3-phosphate + NAD; catalyst: Glycerol-3-phosphate dehydrogenase [NAD(+)], cytoplasmic (GPD1)
2. Eicosanoyl-CoA + Glycerol 3-phosphate => Coenzyme A + LysoPA(20:0/0:0); catalyst: Glycerol-3-phosphate acyltransferase (GNPAT)
3. LysoPA(20:0/0:0) + Heptadecanoyl-CoA => Coenzyme A + PA(20:0/17:0); catalyst: 1-Acyl-sn-glycerol-3-phosphate acyltransferase (AGPAT1)
4. PA(20:0/17:0) + Water => DG(20:0/17:0/0:0) + Phosphate; catalyst: Phosphatidate phosphatase
5. DG(20:0/17:0/0:0) + Pentadecanoyl-CoA => TG(20:0/17:0/15:0) + Coenzyme A; catalyst: Diacylglycerol O-acyltransferase

References:
PMID 16305752, PMID 16276094, PMID 11860120, PMID 19393038, PMID 11827942, PMID 12077321